beta-Alanine metabolism in Desulfococcus oleovorans (strain DSM 6200 / Hxd3)
Subsystem of Path2Models BMID000000141796, a genome-scale metabolic model of Desulfococcus oleovorans (strain DSM 6200 / Hxd3). It holds 8 reactions and 11 genes.
The model assigns no subsystems; reactions are grouped by the KEGG pathway of their KEGG reaction, so a group may be only a fragment of its pathway. Arrows are two-way because the pipeline did not curate directions.

1. S-adenosylmethioninamine:spermidine 3-aminopropyltransferase, EC 2.5.1.16, 2.5.1.22
   H(+) + 5'-S-methyl-5'-thioadenosine + spermine(4+) <-> spermidine(3+) + S-adenosylmethioninaminium  (intracellular)
   Genes: Dole_2430 or MetaCyc_GHF3_2465_MONOMER
   KEGG R02869

2. Propanoyl-CoA:(acceptor) 2,3-oxidoreductase, EC 1.3.8.7, 1.3.99.3
   H(+) + propionyl-CoA(4-) + FAD <-> H(+) + FADH2 + acryloyl-CoA(4-)  (intracellular)
   Genes: Dole_0626 or Dole_3102 or Dole_3123
   KEGG R00924

3. 3-Hydroxypropionyl-CoA hydro-lyase, EC 4.2.1.116, 4.2.1.17
   H2O + acryloyl-CoA(4-) <-> 3-hydroxypropanoyl-CoA(4-)  (intracellular)
   Genes: Dole_1456 or Dole_2555
   KEGG R03045

4. (R)-Pantoate:beta-alanine ligase (AMP-forming), EC 6.3.2.1
   H(+) + diphosphate(3-) + AMP + (R)-pantothenate <-> beta-alanine zwitterion + ATP + (R)-pantoate  (intracellular)
   Genes: Dole_0042 or MetaCyc_GHF3_42_MONOMER
   KEGG R02473

5. L-aspartate 1-carboxy-lyase (beta-alanine-forming), EC 4.1.1.11, 4.1.1.15
   H(+) + L-aspartate(1-) <-> CO(2) + beta-alanine zwitterion  (intracellular)
   Genes: Dole_0831
   KEGG R00489

6. N-Carbamoyl-beta-alanine amidohydrolase, EC 3.5.1.6
   2 H(+) + H2O + N-carbamoyl-beta-alaninate <-> CO(2) + beta-alanine zwitterion + NH4(+)  (intracellular)
   KEGG R00905

7. 5,6-Dihydrouracil:NADP+ oxidoreductase, EC 1.3.1.1, 1.3.1.2
   H(+) + uracil + NADPH <-> NADP(+) + 5,6-dihydrouracil  (intracellular)
   KEGG R00978

8. 5,6-Dihydrouracil amidohydrolase, EC 3.5.2.2
   H2O + 5,6-dihydrouracil <-> H(+) + N-carbamoyl-beta-alaninate  (intracellular)
   Genes: MetaCyc_GHF3_3210_MONOMER
   KEGG R02269

Genes: Dole_2430, MetaCyc_GHF3_2465_MONOMER, Dole_0626, Dole_3102, Dole_3123, Dole_1456, Dole_2555, Dole_0042, MetaCyc_GHF3_42_MONOMER, Dole_0831, MetaCyc_GHF3_3210_MONOMER